One subsystem of fwgem Ectocarpus sp6 SP, a genome-scale metabolic model of Ectocarpus: 4 reactions and 9 genes.

1. (S)-2-acetolactate pyruvate-lyase (carboxylating)
   H+ + 2 pyruvate -> (S)-2-acetolactate + CO2  (cytosol)
   Genes: (Ecto_sp6_S_contig202_6357_1) or (Ecto_sp6_S_contig39_11177_1)

2. (R)-2,3-Dihydroxy-3-methylbutanoate:NADP+ oxidoreductase (isomerizing)
   (S)-2-acetolactate + NADPH + H+ -> (2R)-2,3-dihydroxy-3-methylbutanoate + NADP+  (cytosol)
   Genes: (Ecto_sp6_S_contig85_17657_1) or (Ecto_sp6_S_contig3_8877_1)

3. (R)-2,3-Dihydroxy-3-methylbutanoate hydro-lyase
   (2R)-2,3-dihydroxy-3-methylbutanoate -> 3-methyl-2-oxobutanoate + H2O  (cytosol)
   Genes: Ecto_sp6_S_contig38_10874_1

4. L-Valine:2-oxoglutarate aminotransferase
   L-valine + 2-oxoglutarate <-> L-glutamate + 3-methyl-2-oxobutanoate  (cytosol)
   Genes: (Ecto_sp6_S_contig20_6207_1) or (Ecto_sp6_S_contig20_6203_1) or (Ecto_sp6_S_contig20_6206_1) or (Ecto_sp6_S_contig2_6024_1) or (Ecto_sp6_S_contig20_6206_1 and Ecto_sp6_S_contig20_6203_1)

Subsystem: L-valine biosynthesis